AUG15_reduced_model_CF_ZeLa_P6_Bio144 (LewisLabUCSD/iCHO3K): BIOMASS
Organism: an organism or community that the file does not name
6 reactions and 60 genes.

reaction | equation | compartment | EC | gene rule | PMID
ATP maintenance | atp c10h12n5o13p3 + h2o -> H+ + phosphate + adp c10h12n5o10p2 | cytosol | 3.6.1.15, 3.6.1.3, 3.6.1.5 | Entpd8 or Entpd1 or Entpd3 or Ntpcr | -
Dna-Directed DNA Polymerase | 1.372 atp c10h12n5o13p3 + 0.2935 datp c10h12n5o12p3 + 0.2065 dctp c9h12n3o13p3 + 0.2065 dgtp c10h12n5o13p3 + 0.2935 dttp c10h13n2o14p3 + 1.372 h2o -> DNA + 1.372 H+ + 1.372 adp c10h12n5o10p2 + 1.372 phosphate + diphosphate | nucleus | - | Rev3l and Pola2 and Polq and Pold1 and Polb and Pold3 and Pole2 and Poli and Pola1 and Pold2 and Rfc5 and Tent4a and LOC103163165 and Polk and Polm and Poln and Polg and Pole3 and Poll and Polh and Pold4 and Pole and Polg2 and Mybbp1a | -
biomass function of CHO-S WT cell line | 0.0867 DNA [nucleus] + 0.025686 glycogen, structure 2 (glycogenin-1,6-{7[1,4-glc], 4[1,4-glc]}) [cytosol] + 0.1733 rna (biomass) CHO-S Cell Line [cytosol] + 0.1726 Biomass Lipids CHO-S Cell Line [cytosol] + 4.1323 Biomass Protein for CHO-S Cell Line [cytosol] -> | several | - | - | -
Lipid synthesis for CHO-S WT Cell Line | 0.0113 1-alkyl 2-acylglycerol 3-phosphocholine [cytosol] + 0.1731 chsterol c [cytosol] + 0.011 cardiolipin [cytosol] + 0.0068 Diacylglycerol [cytosol] + 0.0008 lysophosphatidylethanolamine [cytosol] + 0.0181 phosphatidate(2-) [cytosol] + 0.0122 1-phosphatidyl-1d-myo-inositol(1-) [cytosol] + 0.3263 phosphatidylcholine [cytosol] + 0.1586 phosphatidylethanolamine [cytosol] + 0.016 phosphatidylglycerol(1-) [extracellular space] + 0.0407 phosphatidylserine [cytosol] + 0.2251 sphingomyelin betaine [cytosol] + 0.001 triglyceride [cytosol] -> Biomass Lipids CHO-S Cell Line [cytosol] | several | - | - | -
Protein synthesis for CHO-S WT Cell Line | 0.0614 l-argininium(1+) + 0.0527 l-aspartate(1-) + 1.306 atp c10h12n5o13p3 + 0.0527 l-asparagine + 2.306 h2o + 0.0658 l-glutamine + 0.0658 l-glutamate(1-) + 0.0763 l-alanine + 0.0549 l-proline + 0.019 l-methionine + 0.0187 l-histidine + 0.0665 l-serine + 0.0851 glycine + 0.0506 l-threonine + 0.02 l-cysteine + 0.0371 l-isoleucine + 0.0813 l-leucine + 0.0717 l-lysinium(1+) + 0.0334 l-phenylalanine + 0.0083 l-tryptophan + 0.0284 l-tyrosine + 0.0503 l-valine + 2 gtp c10h12n5o14p3 -> amp c10h12n5o7p + 3.306 H+ + diphosphate + 2.306 phosphate + 0.306 adp c10h12n5o10p2 + Biomass Protein for CHO-S Cell Line + 2 gdp c10h12n5o11p2 | cytosol | - | (Eif4g1 or Eif4g2 or Eif4g3) and Eif4e and Eif4ebp1 and Eif4ebp2 and Eif4ebp3 and Eif4e2 and Eif4e3 and Eif4e1b and (Eif4a1 or Eif4a3 or Eif4a2) and Eif3f and Eif4h and Eif4b and Eif3a and Eif3b and Eif3e and Eif3i and Eif3h and Eif3g and Eif3m and Eif3k and Eif3l and (Eef1a1 or Eef1a2) and Eef1b2 and Eef1d and Eef1e1 and Eef1g and Eef2 | -
RNA synthesis for CHO-S WT Cell Line | 0.6679 atp c10h12n5o13p3 + 0.4 h2o + 0.2638 gtp c10h12n5o14p3 + 0.2495 ctp c9h12n3o14p3 + 0.2188 Uridine 5'-triphosphate -> 0.4 H+ + diphosphate + 0.4 phosphate + 0.4 adp c10h12n5o10p2 + rna (biomass) CHO-S Cell Line | cytosol | - | - | -

Genes: Entpd8, Entpd1, Entpd3, Ntpcr, Rev3l, Pola2, Polq, Pold1, Polb, Pold3, Pole2, Poli, Pola1, Pold2, Rfc5, Tent4a, LOC103163165, Polk, Polm, Poln, Polg, Pole3, Poll, Polh, Pold4, Pole, Polg2, Mybbp1a, Eif4g1, Eif4g2, Eif4g3, Eif4e, Eif4ebp1, Eif4ebp2, Eif4ebp3, Eif4e2, Eif4e3, Eif4e1b, Eif4a1, Eif4a3, Eif4a2, Eif3f, Eif4h, Eif4b, Eif3a, Eif3b, Eif3e, Eif3i, Eif3h, Eif3g, Eif3m, Eif3k, Eif3l, Eef1a1, Eef1a2, Eef1b2, Eef1d, Eef1e1, Eef1g, Eef2